Peptide metabolism in uncultured Clostridium sp ERR1022438
Subsystem of AGORA2 uncultured Clostridium sp ERR1022438, a genome-scale metabolic model of uncultured Clostridium sp ERR1022438, version 2.01. It holds 18 reactions and 5 genes.

1. Hydrolysis of L-alanyl-L-aspartate (ALAASP1c), EC 3.4.11.23
   L-alanyl-L-aspartate + H2O <=> L-alanine + L-aspartate  (cytosol)
   Genes: uncultured_Clostridium_sp_ERR1022438.RAST.CDS.2511 or uncultured_Clostridium_sp_ERR1022438.RAST.CDS.3351 or uncultured_Clostridium_sp_ERR1022438.RAST.CDS.2511 or (uncultured_Clostridium_sp_ERR1022438.RAST.CDS.1571 or uncultured_Clostridium_sp_ERR1022438.RAST.CDS.5598 or uncultured_Clostridium_sp_ERR1022438.RAST.CDS.552)

2. Hydrolysis of L-alanyl-L-glutamine (ALAGLN1c), EC 3.4.11.23
   L-alanyl-L-glutamine + H2O <=> L-alanine + L-glutamine  (cytosol)
   Genes: uncultured_Clostridium_sp_ERR1022438.RAST.CDS.2511 or uncultured_Clostridium_sp_ERR1022438.RAST.CDS.3351 or uncultured_Clostridium_sp_ERR1022438.RAST.CDS.2511 or (uncultured_Clostridium_sp_ERR1022438.RAST.CDS.5598 or uncultured_Clostridium_sp_ERR1022438.RAST.CDS.1571 or uncultured_Clostridium_sp_ERR1022438.RAST.CDS.552)

3. Hydrolysis of L-alanyl-L-glutamate (ALAGLU1c), EC 3.4.11.23
   L-alanyl-L-glutamate + H2O <=> L-alanine + L-glutamate  (cytosol)
   Genes: uncultured_Clostridium_sp_ERR1022438.RAST.CDS.2511 or uncultured_Clostridium_sp_ERR1022438.RAST.CDS.3351 or uncultured_Clostridium_sp_ERR1022438.RAST.CDS.2511 or (uncultured_Clostridium_sp_ERR1022438.RAST.CDS.5598 or uncultured_Clostridium_sp_ERR1022438.RAST.CDS.1571 or uncultured_Clostridium_sp_ERR1022438.RAST.CDS.552)

4. Hydrolysis of L-alanylglycine (ALAGLY1c), EC 3.4.11.23
   L-alanylglycine + H2O <=> L-alanine + Glycine  (cytosol)
   Genes: uncultured_Clostridium_sp_ERR1022438.RAST.CDS.2511 or uncultured_Clostridium_sp_ERR1022438.RAST.CDS.3351 or uncultured_Clostridium_sp_ERR1022438.RAST.CDS.2511 or (uncultured_Clostridium_sp_ERR1022438.RAST.CDS.552 or uncultured_Clostridium_sp_ERR1022438.RAST.CDS.5598 or uncultured_Clostridium_sp_ERR1022438.RAST.CDS.1571)

5. Hydrolysis of L-alanyl-L-histidine (ALAHIS1c), EC 3.4.11.23
   L-alanyl-L-histidine + H2O <=> L-alanine + L-histidine  (cytosol)
   Genes: uncultured_Clostridium_sp_ERR1022438.RAST.CDS.2511 or uncultured_Clostridium_sp_ERR1022438.RAST.CDS.3351 or uncultured_Clostridium_sp_ERR1022438.RAST.CDS.2511 or (uncultured_Clostridium_sp_ERR1022438.RAST.CDS.1571 or uncultured_Clostridium_sp_ERR1022438.RAST.CDS.5598 or uncultured_Clostridium_sp_ERR1022438.RAST.CDS.552)

6. Hydrolysis of L-alanyl-L-leucine (ALALEU1c), EC 3.4.11.23
   L-alanyl-L-leucine + H2O <=> L-alanine + L-leucine  (cytosol)
   Genes: uncultured_Clostridium_sp_ERR1022438.RAST.CDS.2511 or uncultured_Clostridium_sp_ERR1022438.RAST.CDS.3351 or uncultured_Clostridium_sp_ERR1022438.RAST.CDS.2511 or (uncultured_Clostridium_sp_ERR1022438.RAST.CDS.552 or uncultured_Clostridium_sp_ERR1022438.RAST.CDS.1571 or uncultured_Clostridium_sp_ERR1022438.RAST.CDS.5598)

7. Hydrolysis of L-alanyl-L-threonine (ALATHR1c), EC 3.4.11.23
   L-alanyl-L-threonine + H2O <=> L-alanine + L-threonine  (cytosol)
   Genes: uncultured_Clostridium_sp_ERR1022438.RAST.CDS.2511 or uncultured_Clostridium_sp_ERR1022438.RAST.CDS.3351 or uncultured_Clostridium_sp_ERR1022438.RAST.CDS.2511 or (uncultured_Clostridium_sp_ERR1022438.RAST.CDS.5598 or uncultured_Clostridium_sp_ERR1022438.RAST.CDS.1571 or uncultured_Clostridium_sp_ERR1022438.RAST.CDS.552)

8. Hydrolysis of L-methionyl-L-alanine (METALA1c), EC 3.4.11.23
   H2O + L-methionyl-L-alanine <=> L-alanine + L-methionine  (cytosol)
   Genes: uncultured_Clostridium_sp_ERR1022438.RAST.CDS.2511 or uncultured_Clostridium_sp_ERR1022438.RAST.CDS.3351 or uncultured_Clostridium_sp_ERR1022438.RAST.CDS.2511 or (uncultured_Clostridium_sp_ERR1022438.RAST.CDS.552 or uncultured_Clostridium_sp_ERR1022438.RAST.CDS.1571 or uncultured_Clostridium_sp_ERR1022438.RAST.CDS.5598)

9. Hydrolysis of Glycyl-L-methionine (GLYMET1c), EC 3.4.11.23
   Glycyl-L-methionine + H2O <=> Glycine + L-methionine  (cytosol)
   Genes: uncultured_Clostridium_sp_ERR1022438.RAST.CDS.2511 or uncultured_Clostridium_sp_ERR1022438.RAST.CDS.3351 or uncultured_Clostridium_sp_ERR1022438.RAST.CDS.2511 or (uncultured_Clostridium_sp_ERR1022438.RAST.CDS.552 or uncultured_Clostridium_sp_ERR1022438.RAST.CDS.5598 or uncultured_Clostridium_sp_ERR1022438.RAST.CDS.1571)

10. Hydrolysis of Glycyl-L-asparagine (GLYASN1c), EC 3.4.11.23
   Glycyl-L-asparagine + H2O <=> L-asparagine + Glycine  (cytosol)
   Genes: uncultured_Clostridium_sp_ERR1022438.RAST.CDS.2511 or uncultured_Clostridium_sp_ERR1022438.RAST.CDS.3351 or uncultured_Clostridium_sp_ERR1022438.RAST.CDS.2511 or (uncultured_Clostridium_sp_ERR1022438.RAST.CDS.5598 or uncultured_Clostridium_sp_ERR1022438.RAST.CDS.1571 or uncultured_Clostridium_sp_ERR1022438.RAST.CDS.552)

11. Hydrolysis of Glycyl-L-aspartate (GLYASP1c), EC 3.4.11.23
   Glycyl-L-aspartate + H2O <=> L-aspartate + Glycine  (cytosol)
   Genes: uncultured_Clostridium_sp_ERR1022438.RAST.CDS.2511 or uncultured_Clostridium_sp_ERR1022438.RAST.CDS.3351 or uncultured_Clostridium_sp_ERR1022438.RAST.CDS.2511 or (uncultured_Clostridium_sp_ERR1022438.RAST.CDS.5598 or uncultured_Clostridium_sp_ERR1022438.RAST.CDS.1571 or uncultured_Clostridium_sp_ERR1022438.RAST.CDS.552)

12. Hydrolysis of Glycyl-L-glutamine (GLYGLN1c), EC 3.4.11.23
   Glycyl-L-glutamine + H2O <=> L-glutamine + Glycine  (cytosol)
   Genes: uncultured_Clostridium_sp_ERR1022438.RAST.CDS.2511 or uncultured_Clostridium_sp_ERR1022438.RAST.CDS.3351 or uncultured_Clostridium_sp_ERR1022438.RAST.CDS.2511 or (uncultured_Clostridium_sp_ERR1022438.RAST.CDS.552 or uncultured_Clostridium_sp_ERR1022438.RAST.CDS.1571 or uncultured_Clostridium_sp_ERR1022438.RAST.CDS.5598)

13. Hydrolysis of Glycyl-L-glutamate (GLYGLU1c), EC 3.4.11.23
   Glycyl-L-glutamate + H2O <=> L-glutamate + Glycine  (cytosol)
   Genes: uncultured_Clostridium_sp_ERR1022438.RAST.CDS.2511 or uncultured_Clostridium_sp_ERR1022438.RAST.CDS.3351 or uncultured_Clostridium_sp_ERR1022438.RAST.CDS.2511 or (uncultured_Clostridium_sp_ERR1022438.RAST.CDS.552 or uncultured_Clostridium_sp_ERR1022438.RAST.CDS.5598 or uncultured_Clostridium_sp_ERR1022438.RAST.CDS.1571)

14. Hydrolysis of Glycylleucine (GLYLEUHYDROc), EC 3.4.11.2
   Glycylleucine + H2O <=> Glycine + L-leucine  (cytosol)
   Genes: uncultured_Clostridium_sp_ERR1022438.RAST.CDS.2511 or uncultured_Clostridium_sp_ERR1022438.RAST.CDS.3351 or uncultured_Clostridium_sp_ERR1022438.RAST.CDS.2511 or (uncultured_Clostridium_sp_ERR1022438.RAST.CDS.552 or uncultured_Clostridium_sp_ERR1022438.RAST.CDS.1571 or uncultured_Clostridium_sp_ERR1022438.RAST.CDS.5598)

15. Hydrolysis of Glycylphenylalanine (GLYPHEHYc), EC 3.4.11.2
   Glycylphenylalanine + H2O <=> Glycine + L-phenylalanine  (cytosol)
   Genes: uncultured_Clostridium_sp_ERR1022438.RAST.CDS.2511 or uncultured_Clostridium_sp_ERR1022438.RAST.CDS.3351 or uncultured_Clostridium_sp_ERR1022438.RAST.CDS.2511 or (uncultured_Clostridium_sp_ERR1022438.RAST.CDS.552 or uncultured_Clostridium_sp_ERR1022438.RAST.CDS.1571 or uncultured_Clostridium_sp_ERR1022438.RAST.CDS.5598)

16. Hydrolysis of Prolylglycine (GLYPROPRO1c), EC 3.4.13.18
   Glycylproline + H2O <=> Glycine + L-proline  (cytosol)
   Genes: uncultured_Clostridium_sp_ERR1022438.RAST.CDS.2511 or uncultured_Clostridium_sp_ERR1022438.RAST.CDS.3351 or uncultured_Clostridium_sp_ERR1022438.RAST.CDS.2511 or (uncultured_Clostridium_sp_ERR1022438.RAST.CDS.5598 or uncultured_Clostridium_sp_ERR1022438.RAST.CDS.1571 or uncultured_Clostridium_sp_ERR1022438.RAST.CDS.552)

17. Hydrolysis of Glycyl-L-tyrosine (GLYTYR1c), EC 3.4.11.23
   Glycyl-L-tyrosine + H2O <=> Glycine + L-tyrosine  (cytosol)
   Genes: uncultured_Clostridium_sp_ERR1022438.RAST.CDS.2511 or uncultured_Clostridium_sp_ERR1022438.RAST.CDS.3351 or uncultured_Clostridium_sp_ERR1022438.RAST.CDS.2511 or (uncultured_Clostridium_sp_ERR1022438.RAST.CDS.5598 or uncultured_Clostridium_sp_ERR1022438.RAST.CDS.1571 or uncultured_Clostridium_sp_ERR1022438.RAST.CDS.552)

18. Gly-Cys aminopeptidase (AMPTASEGC)
   Gly-Cys + H2O => L-cysteine + Glycine  (cytosol)
   Genes: uncultured_Clostridium_sp_ERR1022438.RAST.CDS.2511 or uncultured_Clostridium_sp_ERR1022438.RAST.CDS.3351 or uncultured_Clostridium_sp_ERR1022438.RAST.CDS.2511 or (uncultured_Clostridium_sp_ERR1022438.RAST.CDS.1571 or uncultured_Clostridium_sp_ERR1022438.RAST.CDS.5598 or uncultured_Clostridium_sp_ERR1022438.RAST.CDS.552)